De Novo Triacylglycerol Biosynthesis TG(i-20:0/10:0/18:0) (SMP0039844, PW040748)

Organism: Homo sapiens
Category: Metabolic

Description:
A triglyceride (TG, triacylglycerol, TAG, or triacylglyceride) is an ester derived from glycerol and three fatty acids. Triglycerides are the main constituents of body fat in humans and other animals, as well as vegetable fat. They are also present in the blood to enable the bidirectional transference of adipose fat and blood glucose from the liver, and are a major component of human skin oils. (Wikipedia) De novo biosynthesis of triglycerides is also known as the phosphatidic acid pathway, and it is mainly associated with the liver and adipose tissue. All membrane-localized enzymes are coloured dark green in the image. First, dihydroxyacetone phosphate (or glycerone phosphate) from glycolysis is used by the cytosolic enzyme glycerol-3-phosphate dehydrogenase [NAD(+)] to synthesize sn-glycerol 3-phosphate. Second, the mitochondrial outer membrane enzyme glycerol-3-phosphate acyltransferase esterifies an acyl-group to the sn-1 position of sn-glycerol 3-phosphate to form 1-acyl-sn-glycerol 3-phosphate (lysophosphatidic acid or LPA). The next three steps are localized to the endoplasmic reticulum membrane. The enzyme 1-acyl-sn-glycerol-3-phosphate acyltransferase converts LPA into phosphatidic acid (1,2-diacyl-sn-glycerol 3-phosphate) by esterifying an acyl-group to the sn-2 position of the glycerol backbone. Next, magnesium-dependent phosphatidate phosphatase catalyzes the conversion of phosphatidic acid into diacylglycerol. Last, the enzyme diacylglycerol O-acyltransferase synthesizes triacylglycerol from diacylglycerol and a fatty acyl-CoA.

Reactions:
1. NADH + Dihydroxyacetone phosphate + Hydrogen Ion => NAD + Glycerol 3-phosphate; catalysed by Glycerol-3-phosphate dehydrogenase [NAD(+)], cytoplasmic (GPD1)
2. Isoeicosanoyl-CoA + Glycerol 3-phosphate => Coenzyme A + LPA(i-20:0/0:0); catalysed by Glycerol-3-phosphate acyltransferase 1, mitochondrial (GPAM)
3. LPA(i-20:0/0:0) + Decanoyl-CoA => Coenzyme A + PA(i-20:0/10:0); catalysed by 1-acyl-sn-glycerol-3-phosphate acyltransferase alpha (AGPAT1)
4. Water + PA(i-20:0/10:0) => DG(i-20:0/10:0/0:0) + Phosphate; catalysed by Phosphatidate phosphatase LPIN1 (LPIN1)
5. DG(i-20:0/10:0/0:0) + Stearoyl-CoA => Coenzyme A + TG(i-20:0/10:0/18:0); catalysed by Diacylglycerol O-acyltransferase 1 (DGAT1)

Linked pathways:
Glycolysis via Dihydroxyacetone phosphate

Proteins:
Glycerol-3-phosphate acyltransferase 1, mitochondrial (GPAM, Q9HCL2); Glycerol-3-phosphate dehydrogenase [NAD(+)], cytoplasmic (GPD1, P21695); 1-acyl-sn-glycerol-3-phosphate acyltransferase alpha (AGPAT1, Q99943); Diacylglycerol O-acyltransferase 1 (DGAT1, O75907); Phosphatidate phosphatase LPIN1 (LPIN1, Q14693)

Metabolites:
Coenzyme A; DG(i-20:0/10:0/0:0); Decanoyl-CoA; Dihydroxyacetone phosphate; Glycerol 3-phosphate; Hydrogen Ion; Isoeicosanoyl-CoA; LPA(i-20:0/0:0); NAD; NADH; PA(i-20:0/10:0); Phosphate; Stearoyl-CoA; TG(i-20:0/10:0/18:0); Water

References:
PMID 18238778, PMID 21873652, PMID 16214399, PMID 8944226, PMID 24549054, PMID 7772607, PMID 14702039, PMID 17974005